Campylobacter jejuni subsp. jejuni NCTC 11168 (ModelSEED/ProjectNotebooks): Biotin metabolism
Organism: Campylobacter jejuni subsp. jejuni NCTC 11168 = ATCC 700819
4 reactions and 4 genes.
The model file names no subsystems; reactions are grouped by the subsystem or pathway that their identifiers have in BiGG, VMH, KEGG or MetaCyc, so a group may be only a fragment of its pathway.

reaction | equation | compartment | EC | gene rule | PMID
rxn00792: Biotin:CoA ligase (AMP-forming) | PPi + Biotinyl-5-AMP → BIOT + H+ + ATP | cytosol | 6.2.1.11, 6.3.4.10, 6.3.4.11 | peg_88 | -
rxn02297: 6-Carboxyhexanoyl-CoA:L-alanine C-carboxyhexanoyltransferase | H+ + L-Alanine + Pimeloyl-CoA → CoA + 8-Amino-7-oxononanoate + CO2 | cytosol | 2.3.1.47 | peg_275 | -
rxn02312: S-Adenosyl-L-methionine:8-amino-7-oxononanoate aminotransferase | 8-Amino-7-oxononanoate + S-Adenosyl-L-methionine ⇌ S-Adenosyl-4-methylthio-2-oxobutanoate + 7-8-Diaminononanoate | cytosol | 2.6.1.62 | peg_276 | -
rxn02277: 7,8-Diaminononanoate:carbon-dioxide cyclo-ligase | ATP + 7-8-Diaminononanoate + CO2 → 3 H+ + Phosphate + ADP + Dethiobiotin | cytosol | 6.3.3.3 | peg_277 | -